Collinsella_aerofaciens_MODEL (pavan-kumar-s/community_modelling): Murein Recycling
Organism: Collinsella aerofaciens
4 reactions and 3 genes.
The model file names no subsystems; reactions are grouped by the subsystem or pathway that their identifiers have in BiGG, VMH, KEGG or MetaCyc, so a group may be only a fragment of its pathway.

reaction | equation | compartment | EC | gene rule | PMID
rxn08073_c0: N-Acetyl-D-glucosamine(anhydrous)N-Acetylmuramyl-tripeptide amidase | H2O + N-Acetyl-D-glucosamine(anhydrous)N-Acetylmuramyl-tripeptide ⇌ L-alanine-D-glutamate-meso-2,6-diaminoheptanedioate + N-Acetyl-D-glucosamine(anhydrous)N-Acetylmuramic acid | cytosol | - | Collinsella_aerofaciens.CDS.3 and Collinsella_aerofaciens.CDS.609 | -
rxn08123_c0: anhydrous-N-Acetylmuramyl-tripeptide amidase | H2O + 1,6-anhydrous-N-Acetylmuramyl-tripeptide ⇌ L-alanine-D-glutamate-meso-2,6-diaminoheptanedioate + 1,6-anhydrous-N-Acetylmuramate | cytosol | - | Collinsella_aerofaciens.CDS.3 and Collinsella_aerofaciens.CDS.609 | -
rxn08124_c0: anhydrous-N-Acetylmuramyl-tetrapeptide amidase | H2O + 1,6-anhydrous-N-Acetylmuramyl-tetrapeptide ⇌ L-alanine-D-glutamate-meso-2,6-diaminoheptanedioate-D-alanine + 1,6-anhydrous-N-Acetylmuramate | cytosol | - | Collinsella_aerofaciens.CDS.3 and Collinsella_aerofaciens.CDS.609 | -
rxn08898_c0: murein D,D-endopeptidase (murein4px4px4p) (periplasm) | H2O + three disacharide linked murein units (tetrapeptide crosslinked tetrapeptide (A2pm->D-ala) & tetrapeptide corsslinked tetrapeptide (A2pm->D-ala)) (middle of chain) ⇌ three disacharide linked murein units (tetrapeptide crosslinked tetrapeptide (A2pm->D-ala), one uncrosslinked tetrapaptide) (middle of chain) | cytosol | - | Collinsella_aerofaciens.CDS.1768 | -

Genes: Collinsella_aerofaciens.CDS.3, Collinsella_aerofaciens.CDS.609, Collinsella_aerofaciens.CDS.1768